Model Exported from COBRA Toolbox (hongzhonglu/yeast_GEM_multi_omics_analysis): Alanine, aspartate and glutamate metabolism
Organism: Saccharomyces cerevisiae S288C
12 reactions and 13 genes.

1. aspartate transaminase
   2-oxoglutarate + L-aspartate <-> L-glutamate + oxaloacetate  (cytoplasm)
   Genes: AAT2

2. Monoamide of a dicarboxylic acid amidohydrolase
   H2O + 2-Oxoglutaramate <-> 2-oxoglutarate + ammonium  (cytoplasm)
   Genes: NIT3
   Note: added after new annotation (PR #142)

3. 4-aminobutyrate transaminase
   2-oxoglutarate + gamma-aminobutyrate -> L-glutamate + succinic semialdehyde  (cytoplasm)
   Genes: UGA1

4. aspartate transaminase
   2-oxoglutarate + L-aspartate <-> L-glutamate + oxaloacetate  (cytoplasm)
   Genes: AAT2

5. glutamine synthetase
   ammonium + ATP + L-glutamate -> ADP + H+ + L-glutamine + phosphate  (cytoplasm)
   Genes: GLN1

6. asparagine synthase (glutamine-hydrolysing)
   ATP + H2O + L-aspartate + L-glutamine -> AMP + diphosphate + H+ + L-asparagine + L-glutamate  (cytoplasm)
   Genes: ASN2 or ASN1

7. L-asparaginase
   H2O + L-asparagine -> ammonium + L-aspartate  (cytoplasm)
   Genes: ASP1

8. L-Alanine:2-oxoglutarate aminotransferase
   2-oxoglutarate + L-alanine <-> L-glutamate + pyruvate  (cytoplasm)
   Genes: ALT2
   Note: added after new annotation (PR #142)

9. succinate-semialdehyde dehydrogenase (NADP)
   H2O + NADP(+) + succinic semialdehyde -> 2 H+ + NADPH + succinate  (cytoplasm)
   Genes: UGA2

10. glutamate dehydrogenase (NADP)
   2-oxoglutarate + ammonium + H+ + NADPH -> H2O + L-glutamate + NADP(+)  (cytoplasm)
   Genes: GDH3 or GDH1

11. aspartate transaminase
   L-glutamate + oxaloacetate -> 2-oxoglutarate + L-aspartate  (cytoplasm)
   Genes: AAT1

12. L-alanine transaminase
   2-oxoglutarate + L-alanine <-> L-glutamate + pyruvate  (cytoplasm)
   Genes: ALT1

Genes: UGA1, ASN2, ASN1, AAT2, AAT1, GDH3, GDH1, GLN1, ALT1, ASP1, UGA2, ALT2, NIT3